382_genome (pavan-kumar-s/community_modelling): IMPSYN-HIGH-HCO3
Organism: an organism or community that the file does not name
6 reactions and 4 genes.

1. N6-(1,2-dicarboxyethyl)AMP AMP-lyase (fumarate-forming) (rxn00800_c0), EC 4.3.2.2
   Adenylosuccinate <-> AMP + Fumarate  (cytosol)
   Genes: NODE_2_300147_298783
   KEGG R01083; MetaNetX MNXR95493

2. 1-(5'-Phosphoribosyl)-5-amino-4-(N-succinocarboxamide)-imidazole AMP-lyase (rxn03136_c0), EC 4.3.2.2
   SAICAR <-> H+ + Fumarate + AICAR  (cytosol)
   Genes: NODE_2_300147_298783
   MetaNetX MNXR95494

3. 10-Formyltetrahydrofolate:5'-phosphoribosyl-5-amino-4-imidazolecarboxamide formyltransferase (rxn03137_c0), EC 2.1.2.3
   10-Formyltetrahydrofolate + AICAR <-> Tetrahydrofolate + FAICAR  (cytosol)
   Genes: NODE_1_2796936_2795350
   KEGG R04560; MetaNetX MNXR95639

4. IMP 1,2-hydrolase (decyclizing) (rxn00832_c0), EC 3.5.4.10
   H2O + IMP <-> FAICAR  (cytosol)
   Genes: NODE_1_2796936_2795350
   KEGG R01127; MetaNetX MNXR100783

5. NCAIR synthetase and NCAIR mutase (rxn05229_c0), EC 6.3.4.18
   ATP + H2CO3 + AIR -> Phosphate + H+ + ADP + 5'-Phosphoribosyl-4-carboxy-5-aminoimidazole  (cytosol)
   Genes: NODE_1_3837074_3836058

6. 1-(5-Phosphoribosyl)-5-amino-4-carboxyimidazole:L-aspartate ligase (ADP-forming) (rxn03147_c0), EC 6.3.2.6
   ATP + L-Aspartate + 5'-Phosphoribosyl-4-carboxy-5-aminoimidazole -> Phosphate + H+ + ADP + SAICAR  (cytosol)
   Genes: NODE_1_1117805_1117095
   MetaNetX MNXR103158